Streptomyces venezuelae (jmcamza/biotech-strains-gems): genome-scale metabolic model of Streptomyces venezuelae
File Streptomyces venezuelae.xml in the GitHub repository jmcamza/biotech-strains-gems.

The model has 1908 reactions, 1320 metabolites and 1134 genes. Metabolites by compartment: cytosol 903, periplasm 215, extracellular space 202.
The model file names no subsystems; reactions are grouped by the subsystem or pathway that their identifiers have in BiGG, VMH, KEGG or MetaCyc, so a group may be only a fragment of its pathway.

Subsystems (reactions, genes):
- Exchange and demand reactions: 204, 0
- Transport, Inner Membrane: 147, 95
- Cofactor and Prosthetic Group Biosynthesis: 126, 118
- Nucleotide Salvage Pathway: 110, 79
- Alternate Carbon Metabolism: 109, 133
- Cell Envelope Biosynthesis: 109, 58
- Transport: 102, 110
- Glycerophospholipid metabolism: 97, 21
- Transport, Outer Membrane Porin: 96, 2
- Membrane Lipid Metabolism: 51, 39
- Arginine and proline metabolism: 36, 41
- Transport, extracellular: 36, 24
- Inorganic Ion Transport and Metabolism: 36, 29
- Murein Recycling: 27, 19
- Reactions with no subsystem: 25, 17
- Glycolysis / Gluconeogenesis: 22, 35
- Valine, leucine, and isoleucine metabolism: 21, 20
- Purine and Pyrimidine Biosynthesis: 21, 34
- Transport, Outer Membrane: 19, 2
- Methionine Metabolism: 19, 16
- Tyrosine, Tryptophan, and Phenylalanine Metabolism: 19, 28
- Lipids: 16, 10
- Histidine metabolism: 16, 19
- Oxidative Phosphorylation: 16, 25
- Threonine and Lysine Metabolism: 13, 22
- Fatty Acid Metabolism: 13, 9
- Pyruvate metabolism: 12, 15
- Citric Acid Cycle: 12, 18
- Nitrogen metabolism: 11, 10
- Folate Metabolism: 11, 12
- Vitamins and Cofactor Biosynthesis: 10, 9
- Alanine and Aspartate Metabolism: 10, 14
- Glycine and Serine Metabolism: 10, 15
- Pentose phosphate pathway: 10, 12
- Fatty acid synthesis: 10, 2
- Membrane Metabolism: 10, 5
- Murein Biosynthesis: 10, 4
- Cysteine Metabolism: 9, 18
- Amino acids and related molecules: 9, 7
- Tyrosine metabolism: 8, 7
- Carbohydrates and related molecules: 8, 7
- Anaplerotic Reactions: 8, 10
- Cell wall: 8, 0
- Aromatic Compound degradation: 7, 6
- Phosphate and sulfur: 7, 1
- Central Metabolism: 7, 13
- Aromatic Compounds Degradation, B Ketoadipate pathway: 6, 6
- Sulfur metabolism: 6, 3
- Lysine metabolism: 6, 6
- Valine, leucine and isoleucine degradation: 6, 4
- Xylan Metabolism: 6, 3
- Glutamate metabolism: 6, 9
- Nucleotides and nucleic acids: 5, 2
- Redox Metabolism: 5, 8
- Polyprenyl Metabolism: 5, 2
- Putative Transporters: 5, 4
- Glucan Metabolism: 5, 4
- PHAs Metabolism: 4, 0
- 4 hydroxyphenylacetate catabolism: 4, 4
- Fatty Acid Degradation: 4, 7
- TCA cycle: 4, 5
- Methylglyoxal Metabolism: 4, 8
- Starch and sucrose metabolism: 4, 4
- Pyrimidine metabolism: 4, 3
- Fatty acid activation: 4, 7
- Fructose and mannose metabolism: 4, 6
- Galactose metabolism: 4, 2
- Glyoxylate Metabolism: 4, 3
- Glycine, serine, alanine, and threonine metabolism: 4, 5
- NAD Metabolism: 4, 3
- Lipopolysaccharide Biosynthesis / Recycling: 4, 0
- Aromatic Acid Breakdown: 3, 4
- Propanoate metabolism: 3, 9
- Butanoate metabolism: 3, 6
- Glycerolipid metabolism: 3, 5
- Purine metabolism: 3, 2
- Other Amino Acid Metabolism: 3, 4
- Membrane bioenergetics: 3, 3
- Pentose and glucuronate interconversions: 3, 2
- Glycolysis: 2, 2
- Nucleotide Metabolism: 2, 3
- Nucleotides: 2, 3
- Purine synthesis: 2, 1
- Coenzymes and prosthetic groups: 2, 2
- Amino Acid Metabolism: 2, 3
- Glycine, serine and threonine metabolism: 2, 2
- Secondary transporters: 2, 0
- Riboflavin metabolism: 2, 2
- Glyoxylate and dicarboxylate metabolism: 2, 4
- Glutathione metabolism: 2, 3
- Channel-type facilitator: 2, 2
- Laminarine Metabolism: 2, 3
- Sugar Metabolism: 2, 2
- Biomass and maintenance functions: 2, 4
- Gluconeogenesis: 2, 3
- Respiration: 2, 2
- Benzoate degradation: 1, 3
- Aminosugars metabolism: 1, 1
- Thiamine metabolism: 1, 1
- IMP Biosynthesis: 1, 3
- Ubiquinone Biosynthesis: 1, 1
- Starch metabolism: 1, 1
- Transport, ABC system: 1, 3
- Alternate Carbon and Nitrogen source, Amines and Polyamines Metabolism: 1, 1
- Folate biosynthesis: 1, 0
- UTP/CTP de novo Synthesis: 1, 1
- Phenylacetyl-CoA pathway: 1, 3
- Cellulose Metabolism: 1, 1
- Methane metabolism: 1, 2
- Iron uptake and metabolism: 1, 0
- Respiratory chain: 1, 2
- Teichoic acid biosynthesis: 1, 1
- One carbon pool by folate: 1, 1
- Glycogen Metabolism: 1, 1
- Terpenoid backbone biosynthesis: 1, 1
- Fatty acid elongation: 1, 2
- Photosynthesis: 1, 1
- Inositol phosphate metabolism: 1, 2
- 1 2 Propanediol Catabolism: 1, 1
- Inositol Metabolism: 1, 2
- Energy Metabolism: 1, 1
- Nicotinate and nicotinamide metabolism: 1, 1
- Other: 1, 0
- Nitrite metabolism: 1, 1
- Photorespiration/Glyoxylate Degredation: 1, 0
- Phenylalanine metabolism: 1, 6
- CoA Biosynthesis: 1, 1
- Vitamin B6 metabolism: 1, 1
- Pyridoxine Metabolism: 1, 1
- Alternate Carbon source: 1, 0
- Cofactor Metabolism: 1, 1
- Alanine, aspartate and glutamate metabolism: 1, 1
- Oxidoreduction of electron transfer metabolites: 1, 1
- Cofactor and Prosthetic Group Metabolism: 1, 3
- Tryptophan metabolism: 1, 5
- Aminosugar metabolism: 1, 1

Biomass reaction Biomass reaction: 0.000223 10-Formyltetrahydrofolate + 0.513689 L-Alanine + 0.000223 S-Adenosyl-L-methionine + 0.295792 L-Arginine + 0.241055 L-Asparagine + 0.241055 L-Aspartate + 54.1248 ATP + 0.005205 Calcium + 0.005205 Chloride + 0.000576 Coenzyme A + 0.0001 Co2+ + 0.133508 CTP + 0.000709 Cu2+ + 0.09158 L-Cysteine + 0.026166 DATP + 0.027017 DCTP + 0.027017 DGTP + 0.026166 DTTP + 0.000223 Flavin adenine dinucleotide oxidized + 0.006715 Fe2+ + 0.007808 Fe3+ + 0.26316 L-Glutamine + 0.26316 L-Glutamate + 0.612638 Glycine + 0.001 Glycerol teichoic acid n45 unlinked unsubstituted + 0.001 Glycerol teichoic acid n45 unlinked D ala substituted + 0.001 Glycerol teichoic acid n45 unlinked glucose substituted + 0.215096 GTP + 48.6015 H2O + 0.094738 L-Histidine + 0.290529 L-Isoleucine + 0.195193 Potassium + 0.450531 L-Leucine + 5e-05 Lipoteichoic acid n24 linked glucose substituted + 5e-05 Lipoteichoic acid n24 linked N acetyl D glucosamine + 5e-05 Lipoteichoic acid n24 linked D alanine substituted + 5e-05 Lipoteichoic acid n24 linked unsubstituted + 0.343161 L-Lysine + 0.153686 L-Methionine + 0.008675 Magnesium + 0.000223 5,10-Methylenetetrahydrofolate + 0.000691 Mn2+ + 0.0001 Menaquinol 8 + 0.001831 Nicotinamide adenine dinucleotide + 0.000447 Nicotinamide adenine dinucleotide phosphate + 0.01 Peptidoglycan subunit of Bacillus subtilis + 0.185265 L-Phenylalanine + 0.221055 L-Proline + 0.000223 Pyridoxal 5'-phosphate + 0.000223 Riboflavin + 0.215792 L-Serine + 0.004338 Sulfate + 0.000223 5,6,7,8-Tetrahydrofolate + 0.000223 Thiamine diphosphate + 0.253687 L-Threonine + 0.056843 L-Tryptophan + 0.137896 L-Tyrosine + 0.144104 UTP + 0.423162 L-Valine + 0.000341 Zinc => 53.95 ADP + 53.95 H+ + 53.9457 Phosphate + 0.773903 Diphosphate